Pseudomonas_E_sp_S3_bc03_testmultiplegenomes (TheMEMOLab/SalmonMicrobialGenomeAtlas_SMGA): Pantothenate and CoA biosynthesis
Organism: an organism or community that the file does not name
14 reactions and 11 genes.
The model file names no subsystems; reactions are grouped by the subsystem or pathway that their identifiers have in BiGG, VMH, KEGG or MetaCyc, so a group may be only a fragment of its pathway.

1. Pantoate NADP plus 2 oxidoreductase, EC 1.1.1.169
   NADP+ + pant_R <-> H+ + NADPH + 2-Dehydropantoate  (cytosol)
   Genes: Pseudomonas_E_sp._S3_bc03__testmultiplegenomes.RAST.CDS.4182 or Pseudomonas_E_sp._S3_bc03__testmultiplegenomes.RAST.CDS.4763

2. 5 10 Methylenetetrahydrofolate 3 methyl 2 oxobutanoate hydroxymethyltransferase, EC 2.1.2.11
   H2O + 5,10-Methylenetetrahydrofolate + 3-Methyl-2-oxobutanoate <-> 5,6,7,8-Tetrahydrofolate + 2-Dehydropantoate  (cytosol)
   Genes: Pseudomonas_E_sp._S3_bc03__testmultiplegenomes.RAST.CDS.3725

3. ATP pantothenate 4 phosphotransferase, EC 2.7.1.33, 2.7.1.34
   ATP + Pantetheine -> H+ + ADP + Pantetheine 4'-phosphate  (cytosol)
   Genes: Pseudomonas_E_sp._S3_bc03__testmultiplegenomes.RAST.CDS.3431

4. ATP pantetheine 4 phosphate adenylyltransferase, EC 2.7.7.3
   ATP + Pantetheine 4'-phosphate -> Diphosphate + Dephospho-CoA  (cytosol)
   Genes: Pseudomonas_E_sp._S3_bc03__testmultiplegenomes.RAST.CDS.3165

5. ATP dephospho CoA 3 phosphotransferase, EC 2.7.1.24
   ATP + Dephospho-CoA -> H+ + ADP + CoA  (cytosol)
   Genes: Pseudomonas_E_sp._S3_bc03__testmultiplegenomes.RAST.CDS.3711

6. 2 3 Dihydroxy 3 methylbutanoate NADP plus oxidoreductase isomerizing, EC 1.1.1.86
   H+ + NADPH + alac_S <-> NADP+ + (R)-2,3-Dihydroxy-3-methylbutanoate  (cytosol)
   Genes: Pseudomonas_E_sp._S3_bc03__testmultiplegenomes.RAST.CDS.3753

7. 2 3 Dihydroxy 3 methylbutanoate hydro lyase, EC 4.2.1.9
   (R)-2,3-Dihydroxy-3-methylbutanoate -> H2O + 3-Methyl-2-oxobutanoate  (cytosol)
   Genes: Pseudomonas_E_sp._S3_bc03__testmultiplegenomes.RAST.CDS.3154

8. ATP pantothenate 4 phosphotransferase, EC 2.7.1.33
   ATP + N-[(R)-pantothenoyl]-L-cysteinate -> H+ + ADP + N-((R)-4-Phosphopantothenoyl)-L-cysteine  (cytosol)
   Genes: Pseudomonas_E_sp._S3_bc03__testmultiplegenomes.RAST.CDS.3431

9. N R 4 Phosphopantothenoyl L cysteine carboxy lyase, EC 4.1.1.36
   H+ + N-((R)-4-Phosphopantothenoyl)-L-cysteine -> CO2 + Pantetheine 4'-phosphate  (cytosol)
   Genes: Pseudomonas_E_sp._S3_bc03__testmultiplegenomes.RAST.CDS.2967

10. ATP pantothenate 4 phosphotransferase, EC 2.7.1.33
   ATP + pnto_R -> H+ + ADP + D-4'-Phosphopantothenate  (cytosol)
   Genes: Pseudomonas_E_sp._S3_bc03__testmultiplegenomes.RAST.CDS.3431

11. 4 Phosphopantothenate L cysteine ligase, EC 6.3.2.5
   CTP + L-Cysteine + D-4'-Phosphopantothenate -> 2 H+ + Diphosphate + CMP + N-((R)-4-Phosphopantothenoyl)-L-cysteine  (cytosol)
   Genes: Pseudomonas_E_sp._S3_bc03__testmultiplegenomes.RAST.CDS.2967

12. 4 Phosphopantothenate L cysteine ligase, EC 6.3.2.5, 6.3.2.51
   ATP + L-Cysteine + D-4'-Phosphopantothenate -> 2 H+ + Diphosphate + AMP + N-((R)-4-Phosphopantothenoyl)-L-cysteine  (cytosol)
   Genes: Pseudomonas_E_sp._S3_bc03__testmultiplegenomes.RAST.CDS.2967

13. Acyl carrier protein 4 pantetheine phosphohydrolase, EC 3.1.4.14
   H2O + ACP -> 2 H+ + Pantetheine 4'-phosphate + Apoprotein  (cytosol)
   Genes: Pseudomonas_E_sp._S3_bc03__testmultiplegenomes.RAST.CDS.1376

14. CoA apo acyl carrier protein pantetheinephosphotransferase, EC 2.7.8.-, 2.7.8.7
   CoA + Apoprotein <-> Adenosine 3',5'-bisphosphate + ACP  (cytosol)
   Genes: Pseudomonas_E_sp._S3_bc03__testmultiplegenomes.RAST.CDS.4491